# Biosynthesis of nucleotide sugars - Chelonoidis abingdonii (Abingdon island giant tortoise)
KEGG pathway cabi01250
Organism: Chelonoidis abingdonii (Abingdon island giant tortoise) (Eukaryotes > Animals > Reptiles > Testudines)
Derived from the reference map by orthology, which does not show that the pathway is active here.
Class: Pathway map

## CMP-Neu5Ac/Neu5Gc biosynthesis, animals, UDP-GlcNAc => CMP-Neu5Ac => CMP-Neu5Gc (module M00955, complete in this genome)
1. UDP-N-acetyl-alpha-D-glucosamine => N-Acetyl-D-mannosamine. UDP-N-acetyl-alpha-D-glucosamine + H2O <=> N-Acetyl-D-mannosamine + UDP (R00414, EC 3.2.1.183). Catalysed by bifunctional UDP-N-acetylglucosamine 2-epimerase / N-acetylmannosamine kinase: GNE (116832499).
2. N-Acetyl-D-mannosamine => N-Acetyl-D-mannosamine 6-phosphate. ATP + N-Acetyl-D-mannosamine <=> ADP + N-Acetyl-D-mannosamine 6-phosphate (R02705, EC 2.7.1.60). Catalysed by bifunctional UDP-N-acetylglucosamine 2-epimerase / N-acetylmannosamine kinase: GNE.
3. N-Acetyl-D-mannosamine 6-phosphate => N-Acetylneuraminate 9-phosphate. N-Acetylneuraminate 9-phosphate + Orthophosphate <=> N-Acetyl-D-mannosamine 6-phosphate + Phosphoenolpyruvate + H2O (R04435, EC 2.5.1.56, 2.5.1.57). Catalysed by sialic acid synthase: NANS (116832497).
4. N-Acetylneuraminate 9-phosphate => N-Acetylneuraminate. N-Acetylneuraminate 9-phosphate + H2O <=> N-Acetylneuraminate + Orthophosphate (R01805, EC 3.1.3.29). Catalysed by N-acylneuraminate-9-phosphatase: NANP (116822554).
5. N-Acetylneuraminate <=> CMP-N-acetylneuraminate. CTP + N-Acetylneuraminate <=> Diphosphate + CMP-N-acetylneuraminate (R01117, EC 2.7.7.43). Catalysed by N-acylneuraminate/3-deoxy-D-glycero-D-galacto-nononate cytidylyltransferase: CMAS (116835473).
6. CMP-N-acetylneuraminate <=> CMP-N-glycoloylneuraminate. Reaction R01115. No gene is listed for this step.

## UDP-GlcNAc biosynthesis, eukaryotes, Fru-6P => UDP-GlcNAc (module M00892, complete in this genome)
1. D-Fructose 6-phosphate => D-Glucosamine 6-phosphate. L-Glutamine + D-Fructose 6-phosphate <=> L-Glutamate + D-Glucosamine 6-phosphate (R00768, EC 2.6.1.16). Catalysed by glutamine---fructose-6-phosphate transaminase (isomerizing): GFPT1 (116828403), GFPT2 (116837740).
2. D-Glucosamine 6-phosphate => N-Acetyl-D-glucosamine 6-phosphate. Acetyl-CoA + D-Glucosamine 6-phosphate <=> CoA + N-Acetyl-D-glucosamine 6-phosphate (R02058, EC 2.3.1.4). Catalysed by glucosamine-phosphate N-acetyltransferase: GNPNAT1 (116816602).
3. N-Acetyl-D-glucosamine 6-phosphate <=> N-Acetyl-alpha-D-glucosamine 1-phosphate (R08193, EC 5.4.2.3). Catalysed by phosphoacetylglucosamine mutase: PGM3 (116831204).
4. N-Acetyl-alpha-D-glucosamine 1-phosphate => UDP-N-acetyl-alpha-D-glucosamine. UTP + N-Acetyl-alpha-D-glucosamine 1-phosphate <=> Diphosphate + UDP-N-acetyl-alpha-D-glucosamine (R00416, EC 2.7.7.23). Catalysed by UDP-N-acetylglucosamine/UDP-N-acetylgalactosamine diphosphorylase: UAP1L1 (116823280), UAP1 (116831151).

## UDP-Glc biosynthesis, Glc => UDP-Glc (module M00549, complete in this genome)
1. alpha-D-Glucose => alpha-D-Glucose 6-phosphate. ATP + alpha-D-Glucose <=> ADP + alpha-D-Glucose 6-phosphate (R01786, EC 2.7.1.1, 2.7.1.2). Catalysed by hexokinase: HK2 (116819513), HK3 (116823165), 116823553, HK1 (116833602), HKDC1 (116833603); glucokinase: GCK (116815260).
2. alpha-D-Glucose 6-phosphate => D-Glucose 1-phosphate. D-Glucose 1-phosphate <=> alpha-D-Glucose 6-phosphate (R00959, EC 5.4.2.2). Catalysed by phosphoglucomutase: PGM1 (116833781); phosphoglucomutase / phosphopentomutase: PGM2 (116835500).
3. D-Glucose 1-phosphate => UDP-glucose. UTP + D-Glucose 1-phosphate <=> Diphosphate + UDP-glucose (R00289, EC 2.7.7.9). Catalysed by UTP--glucose-1-phosphate uridylyltransferase: UGP2 (116815177).

## GDP-Man biosynthesis, Man => GDP-Man (module M01015, complete in this genome)
1. D-Mannose => D-Mannose 6-phosphate. ATP + D-Mannose <=> ADP + D-Mannose 6-phosphate (R01326, EC 2.7.1.1). Catalysed by hexokinase: HK2, HK3, 116823553, HK1, HKDC1.
2. D-Mannose 6-phosphate <=> D-Mannose 1-phosphate (R01818, EC 5.4.2.8). Catalysed by phosphomannomutase: PMM2 (116818286), PMM1 (116828813).
3. D-Mannose 1-phosphate => GDP-mannose. GTP + D-Mannose 1-phosphate <=> Diphosphate + GDP-mannose (R00885, EC 2.7.7.13). Catalysed by mannose-1-phosphate guanylyltransferase: GMPPB (116816499), GMPPA (116829485).

## UDP-Gal biosynthesis, Gal => UDP-Gal (module M00554, complete in this genome)
1. alpha-D-Galactose => alpha-D-Galactose 1-phosphate. ATP + alpha-D-Galactose <=> ADP + alpha-D-Galactose 1-phosphate (R01092, EC 2.7.1.6). Catalysed by galactokinase: GALK1 (116832252).
2. alpha-D-Galactose 1-phosphate => UDP-alpha-D-galactose. UDP-glucose + alpha-D-Galactose 1-phosphate <=> D-Glucose 1-phosphate + UDP-alpha-D-galactose (R00955, EC 2.7.7.12). Catalysed by UDPglucose--hexose-1-phosphate uridylyltransferase: GALT (116815462).

## GDP-L-Fuc biosynthesis, GDP-Man => GDP-L-Fuc (module M01016, complete in this genome)
1. GDP-mannose => GDP-4-dehydro-6-deoxy-D-mannose. GDP-mannose <=> GDP-4-dehydro-6-deoxy-D-mannose + H2O (R00888, EC 4.2.1.47). Catalysed by GDPmannose 4,6-dehydratase: GMDS (116832028).
2. GDP-4-dehydro-6-deoxy-D-mannose => GDP-L-fucose. GDP-L-fucose + NADP+ <=> GDP-4-dehydro-6-deoxy-D-mannose + NADPH + H+ (R05692, EC 1.1.1.271). Catalysed by GDP-L-fucose synthase: GFUS (116825678).

## GDP-L-Fuc biosynthesis, L-Fuc => GDP-L-Fuc (module M01001, complete in this genome)
1. L-Fucose => L-Fucose 1-phosphate. ATP + L-Fucose <=> ADP + L-Fucose 1-phosphate (R03161, EC 2.7.1.52). Catalysed by fucokinase: FCSK (116833719).
2. L-Fucose 1-phosphate => GDP-L-fucose. GTP + L-Fucose 1-phosphate <=> Diphosphate + GDP-L-fucose (R01951, EC 2.7.7.30). Catalysed by fucose-1-phosphate guanylyltransferase: FPGT (116825845).

## UDP-Xyl/L-Ara biosynthesis, UDP-Glc => UDP-Xyl => UDP-L-Ala (module M00997, partly present)
1. UDP-glucose => UDP-glucuronate. UDP-glucose + H2O + 2 NAD+ <=> UDP-glucuronate + 2 NADH + 2 H+ (R00286, EC 1.1.1.22). Catalysed by UDPglucose 6-dehydrogenase: UGDH (116831040).
2. UDP-glucuronate => UDP-D-xylose. UDP-glucuronate <=> UDP-D-xylose + CO2 (R01384, EC 4.1.1.35). Catalysed by UDP-glucuronate decarboxylase: UXS1 (116831159).
3. UDP-D-xylose <=> UDP-L-arabinose. Reaction R01473. No gene is listed for this step.

## Further reactions
- dTDP-glucose => dTDP-4-oxo-6-deoxy-D-glucose. dTDP-glucose <=> dTDP-4-oxo-6-deoxy-D-glucose + H2O (R06513, EC 4.2.1.46). Catalysed by dTDP-glucose 4,6-dehydratase: TGDS (116827998).
- D-Fructose 6-phosphate <=> D-Mannose 6-phosphate. D-Mannose 6-phosphate <=> D-Fructose 6-phosphate (R00772, EC 5.3.1.8). Catalysed by mannose-6-phosphate isomerase: MPI (116836309).
- N-Acetyl-alpha-D-galactosamine 1-phosphate => UDP-N-acetyl-D-galactosamine. UTP + N-Acetyl-alpha-D-galactosamine 1-phosphate <=> Diphosphate + UDP-N-acetyl-D-galactosamine (R10183, EC 2.7.7.83). Catalysed by UDP-N-acetylglucosamine/UDP-N-acetylgalactosamine diphosphorylase: UAP1L1, UAP1.
- D-Mannose 6-phosphate => 3-Deoxy-D-glycero-D-galacto-non-2-ulopyranosonate 9-phosphate. Phosphoenolpyruvate + D-Mannose 6-phosphate + H2O <=> 3-Deoxy-D-glycero-D-galacto-non-2-ulopyranosonate 9-phosphate + Orthophosphate (R11439, EC 2.5.1.132). Catalysed by sialic acid synthase: NANS.
- 3-Deoxy-D-glycero-D-galacto-non-2-ulopyranosonate => CMP-3-deoxy-D-glycero-D-galacto-non-2-ulopyranosonate. CTP + 3-Deoxy-D-glycero-D-galacto-non-2-ulopyranosonate <=> Diphosphate + CMP-3-deoxy-D-glycero-D-galacto-non-2-ulopyranosonate (R11441, EC 2.7.7.92). Catalysed by N-acylneuraminate/3-deoxy-D-glycero-D-galacto-nononate cytidylyltransferase: CMAS.
- myo-Inositol => D-Glucuronate. myo-Inositol + Oxygen <=> D-Glucuronate + H2O (R01184, EC 1.13.99.1). Catalysed by inositol oxygenase: MIOX (116825760).
- N-Acetyl-D-glucosamine => N-Acetyl-D-glucosamine 6-phosphate. ATP + N-Acetyl-D-glucosamine <=> ADP + N-Acetyl-D-glucosamine 6-phosphate (R01201, EC 2.7.1.59). Catalysed by N-acetylglucosamine kinase: NAGK (116814671).
- UDP-glucose <=> UDP-alpha-D-galactose (R00291, EC 5.1.3.2). Catalysed by UDP-glucose 4-epimerase: GALE (116830217).
- alpha-D-Glucose 6-phosphate <=> D-Fructose 6-phosphate (R13199, EC 5.3.1.9). Catalysed by glucose-6-phosphate isomerase: GPI (116816977).
- D-Fructose => D-Fructose 6-phosphate. ATP + D-Fructose <=> ADP + D-Fructose 6-phosphate (R00760, EC 2.7.1.1). Catalysed by hexokinase: HK2, HK3, 116823553, HK1, HKDC1.
- D-Glucosamine => D-Glucosamine 6-phosphate. ATP + D-Glucosamine <=> ADP + D-Glucosamine 6-phosphate (R01961, EC 2.7.1.1). Catalysed by hexokinase: HK2, HK3, 116823553, HK1, HKDC1.
- N-Acetyl-D-galactosamine => N-Acetyl-alpha-D-galactosamine 1-phosphate. N-Acetyl-D-galactosamine + ATP <=> N-Acetyl-alpha-D-galactosamine 1-phosphate + ADP (R08967, EC 2.7.1.157). Catalysed by N-acetylgalactosamine kinase: GALK2 (116815033).

## Modules complete in this genome
- UDP-Glc biosynthesis, Glc => UDP-Glc (M00549)
- UDP-Gal biosynthesis, Gal => UDP-Gal (M00554)
- UDP-GlcNAc biosynthesis, eukaryotes, Fru-6P => UDP-GlcNAc (M00892)
- CMP-Neu5Ac/Neu5Gc biosynthesis, animals, UDP-GlcNAc => CMP-Neu5Ac => CMP-Neu5Gc (M00955)
- GDP-L-Fuc biosynthesis, GDP-Man => GDP-L-Fuc (M01016)
- UDP-GlcNAc biosynthesis, GlcNAc => UDP-GlcNAc (M01003)
- GDP-Man biosynthesis, Man => GDP-Man (M01015)
- GDP-L-Fuc biosynthesis, L-Fuc => GDP-L-Fuc (M01001)
- GDP-Man biosynthesis, Fru-6P => GDP-Man (M01000)
